A KEGG organism pathway
Organism: Apium graveolens (celery) (Eukaryotes > Plants > Eudicots > Parsley family)
Projected from a reference pathway through KEGG orthologs, so not all of it need apply to this organism.
Only part of this genome's gene assignments is listed here.

Reactions
6-Hydroxyhexanoic acid => Adipate semialdehyde. 6-Hydroxyhexanoic acid + NADP+ <=> Adipate semialdehyde + NADPH + H+ (R05231, EC 1.1.1.2). Catalysed by alcohol dehydrogenase (NADP+): 141718481, 141724832.

This pathway is Degradation of aromatic compounds - Apium graveolens (celery).
KEGG pathway agrv01220
Class: Pathway map
